A KEGG organism pathway
Organism: Arthrobacter sp. YN (Prokaryotes > Bacteria > Actinomycetota > Arthrobacter)
Derived from the reference map by orthology, which does not show that the pathway is active here.
Only part of this genome's gene assignments is listed here.

Interactions and regulation (reference wiring, genes placed by orthology):
CGK93_01695 [fruK] is linked to beta-D-Fructose 1,6-bisphosphate (relation type not given).
Mannitol is linked to CGK93_21495 [mtlA] (relation type not given).
CGK93_21495 [mtlA] is linked to D-Mannitol 1-phosphate (relation type not given).

Genes:
CGK93_01695: 1-phosphofructokinase [K00882; EC 2.7.1.56]
CGK93_16380: PTS fructose transporter subunit IIA [K02768; EC 2.7.1.202]
CGK93_01690: PTS lactose transporter subunit IIC [K02770; EC 2.7.1.202]
CGK93_21495: PTS mannose transporter subunit IIA [K02800; EC 2.7.1.197]
ptsP (CGK93_21505): phosphoenolpyruvate--protein phosphotransferase [K08483; EC 2.7.3.9]

The pathway described above: Phosphotransferase system (PTS) - Arthrobacter sp. YN
KEGG pathway arn02060
Class: Environmental Information Processing > Membrane transport

The phosphoenolpyruvate (PEP)-dependent phosphotransferase system (PTS) is a major mechanism used by bacteria for uptake of carbohydrates, particularly hexoses, hexitols, and disaccharides, where the source of energy is from PEP. The PTS consists of two general components, enzyme I (EI) and histidine phosphocarrier protein (HPr), and of membrane-bound sugar specific permeases (enzymes II). Each enzyme II (EII) complex consists of one or two hydrophobic integral membrane domains (domains C and D) and two hydrophilic domains (domains A and B). EII complexes may exist as distinct proteins or as a single multidomain protein. The PTS catalyzes the uptake of carbohydrates and their conversion into their respective phosphoesters during transport. There are four successive phosphoryl transfers in the PTS. Initial autophosphorylation of EI, using PEP as a substrate, is followed by transfer of the phosphoryl group from EI to HPr. EIIA catalyzes the self-phosphoryl transfer from HPr after which the phosphoryl group is transferred to histidine or cysteine residues of EIIB. The sugar is transported through the membrane-bound EIIC and is phosphorylated by the appropriate sugar-specific EIIB.
